Lactobacillus plantarum strain 19.1 (Tjmoutinho/Lactobacillus): Phenylalanine metabolism
Organism: Lactiplantibacillus plantarum
3 reactions and 4 genes.
The model file names no subsystems; reactions are grouped by the subsystem or pathway that their identifiers have in BiGG, VMH, KEGG or MetaCyc, so a group may be only a fragment of its pathway.

1. 2-phenylacetamide amidohydrolase, EC 3.5.1.4
   H2O + H+ + 2-Phenylacetamide ⇌ NH3 + PACT  (cytosol)
   Genes: 1590_._201_._peg_._1660

2. acetaldehyde:NAD+ oxidoreductase (CoA-acetylating), EC 1.2.1.10
   NAD + CoA + Acetaldehyde ⇌ NADH + Acetyl-CoA + H+  (cytosol)
   Genes: 1590_._201_._peg_._1514 or 1590_._201_._peg_._606

3. L-Phenylalanine:2-oxoglutarate aminotransferase, EC 2.6.1.1, 2.6.1.5, 2.6.1.57
   2-Oxoglutarate + L-Phenylalanine ⇌ L-Glutamate + Phenylpyruvate  (cytosol)
   Genes: 1590_._201_._peg_._1189

Genes: 1590_._201_._peg_._1660, 1590_._201_._peg_._1514, 1590_._201_._peg_._606, 1590_._201_._peg_._1189